The Consensus Genome-Scale Metabolic Model of Yeast (hongzhonglu/digital_cell_course): Alternate carbon metabolism
Organism: Saccharomyces cerevisiae S288C
9 reactions and 3 genes.

reaction | equation | compartment | EC | gene rule | PMID
2-Deoxy-D-glucose 6-phosphate phosphohydrolase | H2O + 2-deoxy-D-glucose 6-phosphate <=> phosphate + 2-deoxy-D-glucose | cytoplasm | 3.1.3.68 | DOG2 [YHR043C] or DOG1 [YHR044C] | -
Fatty aldehyde dehydrogenase HFD1 (EC 1.2.1.3) | H2O + NAD + trans-3-Chloroallyl aldehyde <=> 2 H+ + NADH + trans-3-Chloroacrylic acid | cytoplasm | 1.2.1.3 | HFD1 [YMR110C] | -
Fatty aldehyde dehydrogenase HFD1 (EC 1.2.1.3) | H2O + NAD + cis-3-Chloroallyl aldehyde <=> 2 H+ + NADH + cis-3-Chloroacrylic acid | cytoplasm | 1.2.1.3 | HFD1 [YMR110C] | -
Chloroacetaldehyde:NAD+ oxidoreductase | H2O + NAD + Chloroacetaldehyde <=> 2 H+ + NADH + Chloroacetic acid | cytoplasm | 1.2.1.3 | HFD1 [YMR110C] | -
Aldehyde:NAD+ oxidoreductase | H2O + NAD + Perillyl aldehyde <=> 2 H+ + NADH + Perillic acid | cytoplasm | 1.2.1.3 | HFD1 [YMR110C] | -
beta-glucosidase (methyl-alpha-D-glucoside) | H2O + methyl alpha-D-glucopyranoside <=> D-glucose + methanol | cytoplasm | 3.2.1.21 | - | -
arabinose reductase (D-arabinose) | D-arabinose + H+ + NADPH => NADP(+) + D-arabinitol | cytoplasm | - | - | -
Carboxylic ester hydrolases | acetate + H+ + Hydroquinone => H2O + 4-hydroxyphenyl acetate | cytoplasm | 3.1.1.-, 3.1.1.2 | - | -
3-oxopropanoate carboxy-lyase | H+ + 3-oxopropanoate => acetaldehyde + carbon dioxide | cytoplasm | 4.1.1.-, 4.2.1.155 | - | -